Amino sugar and nucleotide sugar metabolism in Helicobacter pylori oki898
Subsystem of 1382927.3 (emmamglass/PATHGENN), a genome-scale metabolic model of Helicobacter pylori oki898. It holds 15 reactions and 12 genes.
The model file names no subsystems; reactions are grouped by the subsystem or pathway that their identifiers have in BiGG, VMH, KEGG or MetaCyc, so a group may be only a fragment of its pathway.
The model names genes by KEGG entries, such as hpyj:HPOKI898_07155. These are probably homologs, not this organism's own genes.

1. UDP-N-acetylmuramate:NADP+ oxidoreductase (rxn02285_c), EC 1.1.1.158, 1.3.1.98
   NADP + UDP-MurNAc ⇌ UDP-N-acetylglucosamine enolpyruvate + NADPH + H+  (cytosol)
   Genes: hpyj:HPOKI898_07155

2. UDP-N-acetylmuramate:NADP+ oxidoreductase (rxn02284_c), EC 1.1.1.158, 1.3.1.98
   UDP-MurNAc + NAD ⇌ NADH + H+ + UDP-N-acetylglucosamine enolpyruvate  (cytosol)
   Genes: hpyj:HPOKI898_07155

3. chitobiose N-acetylglucosaminohydrolase (rxn15005_c), EC 3.2.1.52
   Chitobiose + H2O ⇌ 2 N-Acetyl-beta-D-glucosamine  (cytosol)
   Genes: gdj:Gdia_1396

4. CDP-4-dehydro-3,6-dideoxy-D-glucose:NAD+ 3-oxydoreductase (rxn02432_c), EC 1.17.1.1
   CDP-4-dehydro-3,6-dideoxy-D-glucose + H2O + NAD ⇌ CDP-4-dehydro-6-deoxy-D-glucose + NADH + H+  (cytosol)
   Genes: app:CAP2UW1_1324

5. CDP-4-dehydro-3,6-dideoxy-D-glucose:NADP+ 3-oxydoreductase (rxn02433_c), EC 1.17.1.1
   H2O + NADP + CDP-4-dehydro-3,6-dideoxy-D-glucose ⇌ NADPH + H+ + CDP-4-dehydro-6-deoxy-D-glucose  (cytosol)
   Genes: app:CAP2UW1_1324

6. Udp-4-Amino-4,6-Dideoxy-N-Acetyl-Beta-L-Altrosamine:2-Oxoglutarate Aminotransferase (rxn16666_c), EC 2.6.1.92
   UDP-2-acetamido-4-amino-2,4,6-trideoxy-beta-L-altrose + 2-Oxoglutarate ⇌ L-Glutamate + UDP-2-acetamido-2,6-dideoxy-beta-L-arabino-4-hexulose  (cytosol)
   Genes: hpyc:HPOKI112_05740

7. Phosphoglucosamine Mutase (rxn32450_c), EC 5.4.2.10
   D-Glucosamine phosphate ⇌ D-Glucosamine1-phosphate  (cytosol)
   Genes: hpyj:HPOKI898_00655

8. Glucosamine-1-Phosphate N-Acetyltransferase (rxn30020_c), EC 2.3.1.157
   D-Glucosamine1-phosphate + Acetyl-CoA → CoA + H+ + N-Acetyl-D-glucosamine1-phosphate  (cytosol)
   Genes: hpyf:HPOKI422_03605

9. Udp-N-Acetylglucosamine Diphosphorylase (rxn30068_c), EC 2.7.7.23
   N-Acetyl-D-glucosamine1-phosphate + UTP ⇌ PPi + UDP-N-acetylglucosamine  (cytosol)
   Genes: hpyf:HPOKI422_03605

10. Udp-N-Acetylglucosamine Hydro-Lyase (Inverting; Udp-2-Acetamido-2,6-Dideoxy-Beta-L-Arabino-Hexos-4-Ulose-Forming) (rxn16543_c), EC 4.2.1.115
   UDP-N-acetylglucosamine → UDP-2-acetamido-2,6-dideoxy-beta-L-arabino-4-hexulose + H2O  (cytosol)
   Genes: hpyo:HPOK113_0853

11. Phosphoenolpyruvate:Udp-N-Acetyl-D-Glucosamine 1-Carboxyvinyl-Transferase (rxn00461_c), EC 2.5.1.7
   UDP-N-acetylglucosamine + Phosphoenolpyruvate → UDP-N-acetylglucosamine enolpyruvate + Phosphate  (cytosol)
   Genes: hpyj:HPOKI898_03770

12. acetyl-CoA:UDP-4-amino-4,6-dideoxy-N-acetyl-beta-L-altrosamine 4-N-acetyltransferase (rxn16683_c), EC 2.3.1.-, 2.3.1.202
   Acetyl-CoA + UDP-2-acetamido-4-amino-2,4,6-trideoxy-beta-L-altrose → CoA + H+ + UDP-2,4-bis(acetamido)-2,4,6-trideoxy-beta-L-altropyranose  (cytosol)
   Genes: clr:UPTC16701_1295

13. UDP-2,4-bis(acetamido)-2,4,6-trideoxy-beta-L-altropyranose hydrolase (rxn16675_c), EC 3.6.1.57
   UDP-2,4-bis(acetamido)-2,4,6-trideoxy-beta-L-altropyranose + H2O ⇌ 2,4-Bis(acetamido)-2,4,6-trideoxy-beta-L-altropyranose + UDP  (cytosol)
   Genes: hpyj:HPOKI898_01945

14. phosphoenolpyruvate:2,4-bis(acetylamino)-2,4,6-trideoxy-beta-L-altropyranose transferase (phosphate-hydrolysing, 2,7-acetylamino-transfering, 2-carboxy-2-oxoethyl-forming) (rxn16682_c), EC 2.5.1.97
   2,4-Bis(acetamido)-2,4,6-trideoxy-beta-L-altropyranose + H2O + Phosphoenolpyruvate → 5,7-Bis(acetylamino)-3,5,7,9-tetradeoxy-L-glycero-alpha-L-manno-2-nonulopyranosonic acid + Phosphate  (cytosol)
   Genes: hpyj:HPOKI898_01205

15. CTP:pseudaminate cytidylyltransferase (rxn16684_c), EC 2.7.7.81
   CTP + 5,7-Bis(acetylamino)-3,5,7,9-tetradeoxy-L-glycero-alpha-L-manno-2-nonulopyranosonic acid → CMP-5,7-diacetamido-3,5,7,9-tetradeoxy-L-glycero-alpha-L-manno-non-2-ulopyranosonate + PPi + H+  (cytosol)
   Genes: hpyb:HPOKI102_01940

Genes: hpyo:HPOK113_0853, hpyj:HPOKI898_01205, hpyj:HPOKI898_07155, gdj:Gdia_1396, app:CAP2UW1_1324, hpyb:HPOKI102_01940, hpyf:HPOKI422_03605, hpyc:HPOKI112_05740, hpyj:HPOKI898_03770, hpyj:HPOKI898_00655, hpyj:HPOKI898_01945, clr:UPTC16701_1295